AGORA2 Cutibacterium acnes HL078PA1: Pentose and glucuronate interconversions
Organism: Cutibacterium acnes HL078PA1
17 reactions and 25 genes.

1. L-arabinose isomerase (ARAI), EC 5.3.1.4
   L-arabinose <-> L-Ribulose  (cytosol)
   Genes: HMPREF9569_RS09850 or HMPREF9569_RS11025 or HMPREF9569_RS07790
   MetaNetX MNXR5440

2. GDP-L-galactose phosphorylase (GDPGALP)
   hydrogenphosphate + GDP-L-galactose <-> D-galactopyranose 1-phosphate + GDP + proton  (cytosol)
   Genes: WP_002522771.1

3. L-Galactono-1,4-lactone:oxygen 3-oxidoreductase (GLACOR)
   L-Galactono-1,4-lactone + O2 <-> L-ascorbate + Hydrogen peroxide + proton  (cytosol)
   Genes: WP_002547745.1 or WP_002543582.1

4. D-Galactono-1,4-lactone hydroxyacylhydrolase (GLHAH)
   gamma-D-Galactonolactone + Water <-> D-Galactonate + proton  (cytosol)
   Genes: WP_002534223.1

5. ATP:D-galacturonate 1-phosphotransferase (GLRNTPT)
   ATP + D-Galacturonate <-> ADP + D-Galacturonate 1-phosphate  (cytosol)
   Genes: WP_002515978.1

6. glucuronate isomerase (D-glucuronate) (GUI1), EC 5.3.1.12
   D-glucuronate <-> D-Fructuronate  (cytosol)
   Genes: WP_002519772.1 or HMPREF9569_RS07645
   MetaNetX MNXR2849

7. Mannonate oxidoreductase (MANAO), EC 1.1.1.57
   D-Mannonate + Nicotinamide adenine dinucleotide <-> D-Fructuronate + proton + Nicotinamide adenine dinucleotide - reduced  (cytosol)
   Genes: HMPREF9569_RS07640
   MetaNetX MNXR3421

8. glucuronate isomerase (D-galacturonate) (GUI2), EC 5.3.1.12
   D-Galacturonate <-> D-Tagaturonate  (cytosol)
   Genes: HMPREF9569_RS07645 or WP_002519772.1
   MetaNetX MNXR84894

9. D-mannonate hydrolyase (MNNH), EC 4.2.1.8
   D-Mannonate -> 2-Dehydro-3-deoxy-D-gluconate + Water  (cytosol)
   Genes: WP_002515832.1 or HMPREF9569_RS07635
   MetaNetX MNXR3617

10. 2-dehydro-3-deoxygluconokinase (DDGLK), EC 2.7.1.178, 2.7.1.45
   2-Dehydro-3-deoxy-D-gluconate + ATP -> 2-Dehydro-3-deoxy-D-gluconate 6-phosphate + ADP + proton  (cytosol)
   Genes: HMPREF9569_RS09510

11. L-ribulose-5-phosphate 3-epimerase (RB5PE), EC 5.1.3.22, 5.-.-.-
   L-Ribulose 5-phosphate <-> L-Xylulose 5-phosphate  (cytosol)
   Genes: 765071.3.1610_38.peg
   MetaNetX MNXR5347

12. L-ribulose-phosphate 4-epimerase (RBP4E), EC 5.1.3.4
   L-Ribulose 5-phosphate <-> D-xylulose 5-phosphate(2-)  (cytosol)
   Genes: WP_002515754.1 or HMPREF9569_RS02680 or WP_002517932.1 or HMPREF9569_RS07625
   MetaNetX MNXR4588

13. UDP galactose:undecaprenyl-phosphate galactose phosphotransferase (UCPGPT)
   Undecaprenyl phosphate + UDP-D-galactose(2-) <-> alpha-D-Galactosyl-diphosphoundecaprenol + UMP  (cytosol)
   Genes: HMPREF9569_RS09405

14. UDP-glucose 4,6-hydro-lyase (UDP-4-dehydro-6-deoxy-D-glucose-forming) (UDPG46HL)
   UDPglucose <-> Water + UDP-4-dehydro-6-deoxy-D-glucose  (cytosol)
   Genes: HMPREF9569_RS07635 or WP_002515832.1

15. UDPglucoseNAD+ oxidoreductase (UDPGDr), EC 1.1.1.22
   Water + 2 Nicotinamide adenine dinucleotide + UDPglucose <-> 3 proton + 2 Nicotinamide adenine dinucleotide - reduced + UDP-D-glucuronate  (cytosol)
   Genes: HMPREF9569_RS01375 or WP_002515177.1
   MetaNetX MNXR70030

16. UDPglucuronate 4-epimerase (UDPGE)
   UDP-D-glucuronate <-> UDPgalacturonate  (cytosol)
   Genes: WP_002513611.1

17. xylose isomerase (XYLI1), EC 5.3.1.5
   aldehydo-D-xylose <-> D-xylulose  (cytosol)
   Genes: HMPREF9569_RS10765 or WP_002516362.1
   MetaNetX MNXR93714

Genes: HMPREF9569_RS09850, HMPREF9569_RS11025, HMPREF9569_RS07790, HMPREF9569_RS09510, WP_002522771.1, WP_002547745.1, WP_002543582.1, WP_002534223.1, WP_002515978.1, WP_002519772.1, HMPREF9569_RS07645, HMPREF9569_RS07640, WP_002515832.1, HMPREF9569_RS07635, 765071.3.1610_38.peg, WP_002515754.1, HMPREF9569_RS02680, WP_002517932.1, HMPREF9569_RS07625, HMPREF9569_RS09405, HMPREF9569_RS01375, WP_002515177.1, WP_002513611.1, HMPREF9569_RS10765, WP_002516362.1